One subsystem of Model Exported from COBRA Toolbox (emilpaulitz/PCM), a genome-scale metabolic model of an organism or community that the file does not name: 7 reactions and 7 genes.

reaction | equation | compartment | EC | gene rule | PMID
AICAR transformylase | 10-Formyltetrahydrofolate + 5-amino-1-(5-phospho-D-ribosyl)imidazole-4-carboxamide -> 5,6,7,8-Tetrahydrofolate + 5-Formamidoimidazole-4-carboxamide ribotide | chloroplast | 2.1.2.3 | ATYo_0_2G33650 | -
PRAM_GAR lygase | Adenosine 5-triphosphate + Glycine + 5-phospho-beta-D-ribosylaminium -> Adenosine 5-diphosphate + Orthophosphate + H+, proton + 5-phosphoribosylglycineamide | chloroplast | 6.3.4.13 | ATYo_0_1G18830 | -
MTHF_nfgar formyltransferase | 10-Formyltetrahydrofolate + 5-phosphoribosylglycineamide -> H+, proton + 5,6,7,8-Tetrahydrofolate + 5-phosphoribosyl-formylglycinamide | chloroplast | 2.1.2.2 | ATYo_0_1G38170 | -
FGAM_L-glutamate amido-ligase | H2O, water + Adenosine 5-triphosphate + Glutamine + 5-phosphoribosyl-formylglycinamide -> Adenosine 5-diphosphate + Orthophosphate + Glutamate + H+, proton + 5-phosphoribosyl-N-formyl glycineamidine | chloroplast | 6.3.5.3 | ATYo_0_1G66680 | -
2-Formamido-5-phospo-ribosyl acetamide cyclo-ligase | Adenosine 5-triphosphate + 5-phosphoribosyl-N-formyl glycineamidine -> Adenosine 5-diphosphate + Orthophosphate + H+, proton + 5-Aminoimidazole ribonucleotide | chloroplast | 6.3.3.1 | ATYo_0_3G50090 | -
PIMCAR carboxy-lyase | CO2, carbon dioxide + 5-Aminoimidazole ribonucleotide -> H+, proton + 5-amino-1-(5-phosphonato-D-ribosyl)imidazolium-4-carboxylate | chloroplast | 4.1.1.21 | ATYo_0_2G36170 | -
SAICAR synthetase | Adenosine 5-triphosphate + Aspartate + 5-amino-1-(5-phosphonato-D-ribosyl)imidazolium-4-carboxylate -> Adenosine 5-diphosphate + Orthophosphate + 2 H+, proton + (2S)-2-[5-amino-1-(5-O-phosphonato-beta-D-ribosyl)imidazole-4-carboxamido]succinate | chloroplast | 6.3.2.6 | ATYo_0_3G30290 | -

Subsystem: IMP synthesis